Pathway: O-Antigen repeat unit biosynthesis - Streptococcus ilei I-G2
KEGG pathway sig00542
Organism: Streptococcus ilei I-G2 (Prokaryotes > Bacteria > Bacilli > Streptococcus)
Derived from the reference map by orthology, which does not show that the pathway is active here.
Class: Metabolism > Glycan biosynthesis and metabolism

## Genes
- N596_09195: UDP-N-acetylglucosamine:UDP-P N-acetylglucosaminyl-1-P transferase [K02851; EC 2.7.8.33, 2.7.8.35]
